Cardiolipin Biosynthesis CL(16:0/16:1(11Z)/20:1(11Z)/20:1(11Z)) (SMP0011660, PW012518)

Organism: Saccharomyces cerevisiae
Category: Metabolic

Description
The biosynthesis of cardiolipin (CL) begins in the endoplasmic reticulum. Glycerone phosphate interacts with an NADPH resulting in the release of NADP and glycerol 3-phosphate. Glycerol 3-phosphate reacts with glycerol-3-phosphate O-acyltransferase resulting in the release of 1-acyl-sn-glycerol 3-phosphate (lysophosphatidic acid or LysoPA). The resulting compound reacts with an acyl-CoA via lysophosphatidate acyltransferase, resulting in the release of a phosphatidic acid (PA or 1,2-diacyl-sn-glycerol 3-phosphate). Phosphatidic acid is transported to the mitochondrial outer membrane. Once in, it gets transported into the mitochondrial inner membrane. The phosphatidic acid reacts with cytidine triphosphate through a phosphatidate cytidyltransferase resulting in the release of a CDP-diacylglycerol (CDP-DG). The resulting compound reacts with a glycerol 3-phosphate through a CDP-diacylglycerol-glycerol-3-phosphate 3-phosphatidyltransferase resulting in the release of cytidine monophosphate and phosphatidylglycerophosphate (PGP). PGP reacts with phosphatidylglycerophosphatase GEP4 resulting in the release of phosphatidylglycerol (PG). PG reacts with a CDP-DG through a cardiolipin synthase resulting in the release of CL and cytidine monophosphate. Cardiolipin remodelling begins with the removal of an acyl chain to form 1-monolysocardiolipin (1-MLCL) via the lipase Cld1p. This is followed by the enzyme Taz1p transferring an acyl chain from a phospholipid (e.g. phosphatidylcholine) to reform cardiolipin.

Proteins
Glycerol-3-phosphate O-acyltransferase 2 (GPT2, P36148); Glycerol-3-phosphate O-acyltransferase 1 (SCT1, P32784); acyl-CoA:lyso-phospholipid acyltransferase (ALE1, Q08548); Probable 1-acyl-sn-glycerol-3-phosphate acyltransferase (SLC1, P33333); Lipase 4 (TGL4, P36165); Lysophosphatidic acid:oleoyl-CoA acyltransferase 1 (LOA1, Q06508); Lipase 5 (TGL5, Q12043); CDP-diacylglycerol--glycerol-3-phosphate 3-phosphatidyltransferase (PGS1, P25578); Phosphatidate cytidylyltransferase, mitochondrial (TAM41, P53230); Phosphatidylglycerophosphatase GEP4, mitochondrial (GEP4, P38812); Protein UPS1, mitochondrial (UPS1, Q05776); Mitochondrial distribution and morphology protein 34 (MDM34, P53083); Phosphatidate cytidylyltransferase (CDS1, P38221); Mitochondrial distribution and morphology protein 35 (MDM35, O60200); Maintenance of mitochondrial morphology protein 1 (MMM1, P41800); Mitochondrial distribution and morphology protein 10 (MDM10, P18409); Mitochondrial distribution and morphology protein 12 (MDM12, Q92328); Cardiolipin synthase (CMP-forming) (CRD1, Q07560); lipase Cldp1 (CENPK1137D_3078, N1P9W4); transacylase Taz1p (CENPK1137D_1833, N1NWI7)

Metabolites
(2E)-Hexadecenoyl-CoA; 1-MLCL(0:0/16:0/16:0/16:0); 1-palmitoylglycerol 3-phosphate; 2-MLCL(16:0/16:0/16:0/0:0); CDP-DG(16:0/16:1(11Z)); CDP-DG(20:1(11Z)/20:1(11Z)); CL(16:0/16:1(11Z)/20:1(11Z)/20:1(11Z)); Coenzyme A; Cytidine monophosphate; Cytidine triphosphate; Glycerol 3-phosphate; Glycerone phosphate; Hydrogen Ion; NADP; NADPH; PA(16:0/16:1(11Z)); PG(16:0/16:1(11Z)); PGP(16:0/16:1(11Z)); Palmityl-CoA; Phosphate; Pyrophosphate; Water

Steps
1. Hydrogen Ion + Glycerone phosphate + NADPH => NADP + Glycerol 3-phosphate
2. (2E)-Hexadecenoyl-CoA + Glycerol 3-phosphate => Coenzyme A + 1-palmitoylglycerol 3-phosphate; enzyme: Glycerol-3-phosphate O-acyltransferase (GPT2, SCT1)
3. Palmityl-CoA + 1-palmitoylglycerol 3-phosphate => Coenzyme A + PA(16:0/16:1(11Z)); enzyme: oleoyl-CoA: lysophosphatidate acyltransferase (LOA1, ALE1, TGL4, SLC1, TGL5)
4. Transport: PA(16:0/16:1(11Z)) [Mitochondrial Outer Membrane] => PA(16:0/16:1(11Z)) [Inner Membrane]; transporter: Ups1/Mdm35p heterodimer (UPS1, MDM35)
5. Transport: PA(16:0/16:1(11Z)) [Endoplasmic Reticulum] => PA(16:0/16:1(11Z)) [Mitochondrial Outer Membrane]; transporter: ERMES COMPLEX (MMM1, MDM12, MDM10, MDM34)
6. Cytidine triphosphate + PA(16:0/16:1(11Z)) + Hydrogen Ion => CDP-DG(16:0/16:1(11Z)) + Pyrophosphate; enzyme: Phosphatidate cytidylyltransferase (CDS1, TAM41); EC 2.7.7.41
7. CDP-DG(16:0/16:1(11Z)) + Glycerol 3-phosphate => Cytidine monophosphate + Hydrogen Ion + PGP(16:0/16:1(11Z)); enzyme: CDP-diacylglycerol--glycerol-3-phosphate 3-phosphatidyltransferase (PGS1); EC 2.7.8.5
8. Water + PGP(16:0/16:1(11Z)) => PG(16:0/16:1(11Z)) + Phosphate; enzyme: Phosphatidylglycerophosphatase GEP4, mitochondrial (GEP4); EC 3.1.3.27
9. PG(16:0/16:1(11Z)) + CDP-DG(20:1(11Z)/20:1(11Z)) => Cytidine monophosphate + CL(16:0/16:1(11Z)/20:1(11Z)/20:1(11Z)) + Hydrogen Ion; enzyme: Cardiolipin synthase (CMP-forming) (CRD1); EC 2.7.8.41
10. CL(16:0/16:1(11Z)/20:1(11Z)/20:1(11Z)) => CL(16:0/16:1(11Z)/20:1(11Z)/20:1(11Z)) (the change is not specified)
11. CL(16:0/16:1(11Z)/20:1(11Z)/20:1(11Z)) => 1-MLCL(0:0/16:0/16:0/16:0); enzyme: lipase Cldp1 (CENPK1137D_3078)
12. 1-MLCL(0:0/16:0/16:0/16:0) => 2-MLCL(16:0/16:0/16:0/0:0)
13. 2-MLCL(16:0/16:0/16:0/0:0) => 2-MLCL(16:0/16:0/16:0/0:0) (the change is not specified)
14. 2-MLCL(16:0/16:0/16:0/0:0) => CL(16:0/16:1(11Z)/20:1(11Z)/20:1(11Z)); enzyme: transacylase Taz1p (CENPK1137D_1833)

References
PMID 24184646